Flavonoid, isoflavonoid, and polyphenol metabolism in Helicobacter pylori GAM201Ai
Subsystem of AGORA2 Helicobacter pylori GAM201Ai, a genome-scale metabolic model of Helicobacter pylori GAM201Ai, version 2.01. It holds 12 reactions and 8 genes.
Reactions are grouped by the subsystem they have in other AGORA2 strains.

- Caffeoyl-CoA + Pelargonidin 3,5-di-beta-D-glucoside <=> CoA + H+ + Pelargonidin 3-glucoside 5-caffeoylglucoside in the cytoplasm. hydroxycinnamoyl-CoA:anthocyanidin 3,5-diglucoside 5-O-glucoside-6-O-hydroxycinnamoyltransferase, encoded by HMPREF1403_RS05575.
- Caffeoyl-CoA + Delphinidin 3,5-diglucoside <=> CoA + Delphinidin 3-glucoside 5-caffoyl-glucoside + H+ in the cytoplasm. hydroxycinnamoyl-CoA:anthocyanidin 3,5-diglucoside 5-O-glucoside-6-O-hydroxycinnamoyltransferase, encoded by HMPREF1403_RS05575.
- 4-coumaroyl-CoA(4-) + Pelargonidin 3,5-di-beta-D-glucoside <=> Pelargonidin 3-O-beta-D-glucoside 5-O-(6-coumaroyl-beta-D-glucoside) + CoA in the cytoplasm. hydroxycinnamoyl-CoA:anthocyanidin 3,5-diglucoside 5-O-glucoside-6-O-hydroxycinnamoyltransferase, encoded by HMPREF1403_RS05575.
- 4-coumaroyl-CoA(4-) + Delphinidin 3,5-diglucoside <=> Delphinidin 3-O-beta-D-glucoside 5-O-(6-coumaroyl-beta-D-glucoside) + CoA in the cytoplasm. hydroxycinnamoyl-CoA:anthocyanidin 3,5-diglucoside 5-O-glucoside-6-O-hydroxycinnamoyltransferase, encoded by HMPREF1403_RS05575.
- Caffeoyl-CoA + Cyanin <=> Cyanidin 3-glucoside 5-caffeoylglucoside + CoA + H+ in the cytoplasm. hydroxycinnamoyl-CoA:anthocyanidin 3,5-diglucoside 5-O-glucoside-6-O-hydroxycinnamoyltransferase, encoded by HMPREF1403_RS05575.
- 4-coumaroyl-CoA(4-) + Cyanin <=> Cyanidin 3-O-beta-D-glucoside 5-O-(6-coumaroyl-beta-D-glucoside) + CoA in the cytoplasm. hydroxycinnamoyl-CoA:anthocyanidin 3,5-diglucoside 5-O-glucoside-6-O-hydroxycinnamoyltransferase, encoded by HMPREF1403_RS05575.
- anthranilate + Malonyl-CoA <=> CoA + N-Malonylanthranilate in the cytoplasm. Malonyl-CoA:anthranilate N-malonyltransferase, encoded by HMPREF1403_RS09995.
- 16-Methoxy-2,3-dihydro-3-hydroxytabersonine + S-Adenosyl-L-methionine <=> S-Adenosyl-L-homocysteine + Deacetoxyvindoline + H+ in the cytoplasm. S-adenosyl-L-methionine:16-methoxy-2,3-dihydro-3-hydroxytabersonine N-methyltransferase, encoded by WP_001933673.1 or HMPREF1403_RS02965.
- S-Adenosyl-L-methionine + Apigenin <=> Acacetin + S-Adenosyl-L-homocysteine + H+ in the cytoplasm. S-Adenosyl-L-methionine:5,7,4-trihydroxyflavone 4-O-methyltransferase, encoded by WP_001934631.1 or HMPREF1403_RS08280.
- NAD+ + (R)-Mandelate <=> Benzoylformate + H+ + NADH in the cytoplasm. (R)-mandelate:NAD+ 2-oxidoreductase, encoded by WP_002207034.1 or HMPREF1403_RS03825.
- H2O + NAD+ + (R)-(+)-Citronellal <=> Citronellate + 2 H+ + NADH in the cytoplasm. (R)-(+)-Citronellal:NAD+ Oxidoreductase, encoded by WP_002207034.1 or HMPREF1403_RS03825.
- H2O + NAD+ + (S)-3,7-Dimethyloct-6-enal <=> Citronellate + 2 H+ + NADH in the cytoplasm. (S)-(-)-Citronellal:NAD+ Oxidoreductase, encoded by HMPREF1403_RS03825 or WP_002207034.1.

Genes: HMPREF1403_RS05575, HMPREF1403_RS09995, WP_001933673.1, HMPREF1403_RS02965, WP_002207034.1, HMPREF1403_RS03825, WP_001934631.1, HMPREF1403_RS08280